One subsystem of Th1_Cell_SpecificModel (HelikarLab/COMO), a genome-scale metabolic model of Homo sapiens: 15 reactions and 9 genes.

1. Adenosine Kinase
   Adenosine + GTP -> AMP + GDP + H+  (cytoplasm)

2. Adenosine Kinase
   Adenosine + Deoxyguanosine-5'-Triphosphate -> AMP + Deoxyguanosine-5'-Diphosphate + H+  (cytoplasm)

3. Glutamine Phosphoribosyldiphosphate Amidotransferase, EC 2.4.2.14
   L-Glutamine + H2O + 5-Phospho-Alpha-D-Ribose 1-Diphosphate -> L-Glutamate + Diphosphate + 5-Phospho-Beta-D-Ribosylamine  (cytoplasm)
   Genes: PPAT

4. Phosphoribosylglycinamide Synthase, EC 6.3.4.13
   ATP + Glycine + 5-Phospho-Beta-D-Ribosylamine -> ADP + N1-(5-Phospho-D-Ribosyl)Glycinamide + H+ + Orthophosphate  (cytoplasm)
   Genes: GART

5. Phosphoribosylglycinamide Formyltransferase, EC 2.1.2.2
   10-Formyltetrahydrofolate + N1-(5-Phospho-D-Ribosyl)Glycinamide <-> N2-Formyl-N1-(5-Phospho-D-Ribosyl)Glycinamide + H+ + 5,6,7,8-Tetrahydrofolate  (cytoplasm)
   Genes: GART

6. Phosphoribosylformylglycinamidine Synthase, EC 6.3.5.3
   ATP + N2-Formyl-N1-(5-Phospho-D-Ribosyl)Glycinamide + L-Glutamine + H2O -> ADP + 2-(Formamido)-N1-(5-Phospho-D-Ribosyl)Acetamidine + L-Glutamate + H+ + Orthophosphate  (cytoplasm)
   Genes: PFAS

7. 2- (Formamido)-N1- (5-Phosphoribosyl)Acetamidine Cyclo-Ligase (ADP-Forming), EC 6.3.3.1
   ATP + 2-(Formamido)-N1-(5-Phospho-D-Ribosyl)Acetamidine -> ADP + 5-Amino-1-(5-Phospho-D-Ribosyl)Imidazole + 2 H+ + Orthophosphate  (cytoplasm)
   Genes: GART

8. Phosphoribosylaminoimidazole Carboxylase, EC 4.1.1.21
   5-Amino-1-(5-Phospho-D-Ribosyl)Imidazole + CO2 <-> 5-Amino-1-(5-Phospho-D-Ribosyl)Imidazole-4-Carboxylate + H+  (cytoplasm)
   Genes: PAICS

9. Phosphoribosylaminoimidazolesuccinocarboxamide Synthase, EC 1.3.99.3
   5-Amino-1-(5-Phospho-D-Ribosyl)Imidazole-4-Carboxylate + L-Aspartate + ATP -> (S)-2-[5-Amino-1-(5-Phospho-D-Ribosyl)Imidazole-4-Carboxamido]Succinate + ADP + H+ + Orthophosphate  (cytoplasm)
   Genes: PAICS

10. Adenylosuccinate Lyase, EC 4.3.2.2
   (S)-2-[5-Amino-1-(5-Phospho-D-Ribosyl)Imidazole-4-Carboxamido]Succinate -> 5-Amino-1-(5-Phospho-D-Ribosyl)Imidazole-4-Carboxamide + Fumarate  (cytoplasm)
   Genes: ADSL

11. Phosphoribosylaminoimidazolecarboxamide Formyltransferase, EC 2.1.2.3
   10-Formyltetrahydrofolate + 5-Amino-1-(5-Phospho-D-Ribosyl)Imidazole-4-Carboxamide <-> 5-Formamido-1-(5-Phospho-D-Ribosyl)Imidazole-4-Carboxamide + 5,6,7,8-Tetrahydrofolate  (cytoplasm)
   Genes: ATIC

12. IMP Cyclohydrolase, EC 3.5.4.10
   H2O + Inosine-5'-Monophosphate <-> 5-Formamido-1-(5-Phospho-D-Ribosyl)Imidazole-4-Carboxamide  (cytoplasm)
   Genes: ATIC

13. Xanthine Phosphoribosyltransferase, EC 2.4.2.22
   5-Phospho-Alpha-D-Ribose 1-Diphosphate + Xanthine -> Diphosphate + Xanthylic Acid  (cytoplasm)

14. Uridine Kinase, EC 2.7.1.48
   GTP + Uridine -> GDP + H+ + Uridine-5'-Monophosphate  (cytoplasm)
   Genes: UCK1 or UCK2 or UCKL1

15. Insosine Kinase, EC 2.7.1.73
   ATP + Inosine -> ADP + H+ + Inosine-5'-Monophosphate  (cytoplasm)

Subsystem: Purine synthesis